blankName (saracardoso/Metabolic_Models): Bile acid biosynthesis (part 1 of 2)
Organism: Homo sapiens
230 reactions and 97 genes.

reaction | equation | compartment | EC | gene rule | PMID
MAR01581 | cholesterol + H+ + NADPH + O2 => 7alpha-hydroxycholesterol + H2O + NADP+ | endoplasmic reticulum | 1.14.13.17 | CYP7A1 | 1591235, 2106520, 7288293 Closed in the default model.
MAR01584 | 7alpha-hydroxycholesterol + NAD+ => 7alpha-hydroxycholest-4-en-3-one + H+ + NADH | endoplasmic reticulum | 1.1.1.181 | HSD3B7 | - Closed in the default model.
MAR01589 | 7alpha-hydroxycholest-4-en-3-one + H+ + NADPH + O2 => 7alpha,12alpha-dihydroxycholest-4-en-3-one + H2O + NADP+ | endoplasmic reticulum | 1.14.13.95 | CYP8B1 | 1591235, 6806291 Closed in the default model.
MAR01590 | 7alpha-hydroxycholest-4-en-3-one + H+ + NADH + O2 => 7alpha,12alpha-dihydroxycholest-4-en-3-one + H2O + NAD+ | endoplasmic reticulum | 1.14.13.95 | CYP8B1 | - Closed in the default model.
MAR01585 | 7alpha-hydroxycholesterol + NADP+ => 7alpha-hydroxycholest-4-en-3-one + H+ + NADPH | endoplasmic reticulum | 1.1.1.181 | HSD3B7 | 12679481 Closed in the default model.
MAR01595 | 7alpha,12alpha-dihydroxycholest-4-en-3-one + H+ + NADPH => 7alpha,12alpha-dihydroxy-5beta-cholestan-3-one + NADP+ | cytosol | 1.3.1.3, 1.3.99.6 | AKR1D1 | 7508385 Closed in the default model.
MAR01598 | 7alpha,12alpha-dihydroxy-5beta-cholestan-3-one + H+ + NADH => 5beta-cholestan-3alpha,7alpha,12alpha-triol + NAD+ | cytosol | 1.1.1.50 | AKR1C4 | 1591235, 3459552 Closed in the default model.
MAR01604 | 5beta-cholestan-3alpha,7alpha,12alpha-triol + H+ + NADPH + O2 => 5beta-cholestane-3alpha,7alpha,12alpha,26-tetrol + H2O + NADP+ | cytosol | 1.14.13.15 | CYP27A1 | 1591235, 271969, 4026854, 7077149 Closed in the default model.
MAR01608 | 5beta-cholestane-3alpha,7alpha,12alpha,26-tetrol + NAD+ => 3alpha,7alpha,12alpha-trihydroxy-5beta-cholestan-26-al + H+ + NADH | cytosol | 1.14.13.15 | CYP27A1 | 1591235, 6338006 Closed in the default model.
MAR01611 | 3alpha,7alpha,12alpha-trihydroxy-5beta-cholestan-26-al + H2O + NAD+ => 3alpha,7alpha,12alpha-trihydroxy-5beta-cholestanate + 2 H+ + NADH | cytosol | 1.14.13.15 | CYP27A1 | 1591235, 5723340, 5914340 Closed in the default model.
MAR01627 | 3alpha,7alpha,12alpha-trihydroxy-5beta-cholestanate + ATP + CoA => 25(R)THCA-CoA + AMP + PPi | cytosol | 6.2.1.7 | SLC27A5 or SLC27A2 | 10479480, 10749848, 11980911
Aldehyde Dehydrogenase (NAD+) | 3alpha,7alpha,12alpha-trihydroxy-5beta-cholestanate + 2 H+ + NADH => H2O + NAD+ + 3alpha,7alpha,12alpha-trihydroxy-5beta-cholestan-27-al | cytosol | 1.2.1.3 | ALDH3A1 or ALDH9A1 | 1591235 Closed in the default model.
RE2626C | H2O + NADP+ + 3alpha,7alpha,12alpha-trihydroxy-5beta-cholestan-27-al => 3alpha,7alpha,12alpha-trihydroxy-5beta-cholestanate + 2 H+ + NADPH | cytosol | - | - | 9210654, 9660774 Closed in the default model.
MAR01803 | 3alpha,7alpha,12alpha-trihydroxy-5beta-cholestan-26-al + H+ + NADH => 5beta-cholestane-3alpha,7alpha,12alpha,27-tetraol + NAD+ | cytosol | 1.14.13.15 | CYP27A1 | 9660774 Closed in the default model.
MAR01804 | 5beta-cholestane-3alpha,7alpha,12alpha,27-tetraol + H+ + NADPH + O2 => 5beta-cholestane-3alpha,7alpha,12alpha,27,27-pentaol + H2O + NADP+ | cytosol | 1.14.13.- | CYP2E1 or CYP27A1 | 9210654, 9660774 Closed in the default model.
RE3252C | 5beta-cholestane-3alpha,7alpha,12alpha,27,27-pentaol => H2O + 3alpha,7alpha,12alpha-trihydroxy-5beta-cholestan-27-al | cytosol | - | - | 9210654, 9660774 Closed in the default model.
RE3251C | 5beta-cholestane-3alpha,7alpha,12alpha,26-tetrol + H+ + NADPH + O2 => 5beta-cholestane-3alpha,7alpha,12alpha,27,27-pentaol + H2O + NADP+ | cytosol | - | - | 9210654, 9660774 Closed in the default model.
MAR01599 | 7alpha,12alpha-dihydroxy-5beta-cholestan-3-one + H+ + NADPH => 5beta-cholestan-3alpha,7alpha,12alpha-triol + NADP+ | cytosol | 1.1.1.50, 1.1.1.213 | AKR1C2 or AKR1C1 or AKR1C3 or AKR1C4 | 1591235, 3459552 Closed in the default model.
MAR01605 | 5beta-cholestan-3alpha,7alpha,12alpha-triol + H+ + NADPH + O2 => 5beta-cholestane-3alpha,7alpha,12alpha,26-tetrol + H2O + NADP+ | mitochondria | 1.14.13.15 | CYP27A1 | 1708392, 2019602, 9660774 Closed in the default model.
MAR01609 | 5beta-cholestane-3alpha,7alpha,12alpha,26-tetrol + NAD+ => 3alpha,7alpha,12alpha-trihydroxy-5beta-cholestan-26-al + H+ + NADH | mitochondria | 1.14.13.15 | CYP27A1 | - Closed in the default model.
MAR01613 | 3alpha,7alpha,12alpha-trihydroxy-5beta-cholestan-26-al + NADH + O2 => 3alpha,7alpha,12alpha-trihydroxy-5beta-cholestanate + H2O + NAD+ | mitochondria | 1.14.13.15 | CYP27A1 | - Closed in the default model.
Aldehyde Dehydrogenase (NAD+) | 3alpha,7alpha,12alpha-trihydroxy-5beta-cholestanate + 2 H+ + NADH => 3alpha,7alpha,12alpha-trihydroxy-5beta-cholestan-27-al + H2O + NAD+ | mitochondria | 1.2.1.3 | ALDH2 or ALDH1B1 or ALDH7A1 | 1591235 Closed in the default model.
MAR01806 | 3alpha,7alpha,12alpha-trihydroxy-5beta-cholestan-27-al + H+ + NADH => 5beta-cholestane-3alpha,7alpha,12alpha,27-tetraol + NAD+ | mitochondria | 1.14.13.15 | CYP27A1 | 9660774 Closed in the default model.
MAR01805 | 5beta-cholestane-3alpha,7alpha,12alpha,27-tetraol + H+ + NADPH + O2 => 5beta-cholestane-3alpha,7alpha,12alpha,27,27-pentaol + H2O + NADP+ | mitochondria | 1.14.13.- | CYP2E1 or CYP27A1 | 9210654, 9660774 Closed in the default model.
MAR01807 | 3alpha,7alpha,12alpha-trihydroxy-5beta-cholestan-27-al + H2O => 5beta-cholestane-3alpha,7alpha,12alpha,27,27-pentaol | mitochondria | 1.14.13.15 | CYP27A1 | 9210654, 9660774 Closed in the default model.
RE2626M | 3alpha,7alpha,12alpha-trihydroxy-5beta-cholestan-27-al + H2O + NADP+ => 3alpha,7alpha,12alpha-trihydroxy-5beta-cholestanate + 2 H+ + NADPH | mitochondria | - | CYP27A1 | 9210654, 9660774 Closed in the default model.
MAR01614 | 3alpha,7alpha,12alpha-trihydroxy-5beta-cholestan-26-al + NADPH + O2 => 3alpha,7alpha,12alpha-trihydroxy-5beta-cholestanate + H2O + NADP+ | mitochondria | 1.14.13.15 | CYP27A1 | 1708392, 9660774 Closed in the default model.
MAR01610 | 5beta-cholestane-3alpha,7alpha,12alpha,26-tetrol + NADP+ => 3alpha,7alpha,12alpha-trihydroxy-5beta-cholestan-26-al + H+ + NADPH | mitochondria | 1.14.13.15 | CYP27A1 | 1708392, 9660774 Closed in the default model.
RE2625M | 5beta-cholestane-3alpha,7alpha,12alpha,26-tetrol + NAD+ => 3alpha,7alpha,12alpha-trihydroxy-5beta-cholestan-27-al + H+ + NADH | mitochondria | 1.14.13.67 | CYP27A1 | 9660774 Closed in the default model.
RE3251M | 5beta-cholestane-3alpha,7alpha,12alpha,26-tetrol + H+ + NADPH + O2 => 5beta-cholestane-3alpha,7alpha,12alpha,27,27-pentaol + H2O + NADP+ | mitochondria | - | CYP27A1 | 9210654, 9660774 Closed in the default model.
MAR01624 | 3alpha,7alpha,12alpha-trihydroxy-5beta-cholestanate + ATP + CoA => 25(R)THCA-CoA + AMP + PPi | endoplasmic reticulum | 6.2.1.7 | SLC27A5 or SLC27A2 | 10198260, 3183523, 8301225 Closed in the default model.
MAR01625 | 3alpha,7alpha,12alpha-trihydroxy-5beta-cholestanate + ATP + CoA => 25(R)THCA-CoA + AMP + PPi | peroxisome | 6.2.1.7 | SLC27A5 or SLC27A2 | - Closed in the default model.
MAR01632 | 25(R)THCA-CoA => 25(S)THCA-CoA | peroxisome | 5.1.99.4 | AMACR | 11864182, 11060344, 10709654, 11060344, 11060344 Closed in the default model.
MAR01638 | 25(S)THCA-CoA + FADH2 + O2 => 3alpha,7alpha,12alpha-trihydroxy-5beta-cholest-24-enoyl-CoA + FAD + 2 H2O | peroxisome | 1.3.3.6, 1.17.99.- | ACOX3 or ACOX1 | - Closed in the default model.
MAR01642 | 3alpha,7alpha,12alpha-trihydroxy-5beta-cholest-24-enoyl-CoA + H2O => (24R,25R)3alpha,7alpha,12alpha,24-tetrahydroxy-5beta-cholestanoyl-CoA | peroxisome | 4.2.1.107 | ACAA1 and EHHADH and HSD17B4 | 8902629 Closed in the default model.
MAR01646 | (24R,25R)3alpha,7alpha,12alpha,24-tetrahydroxy-5beta-cholestanoyl-CoA + NAD+ => 3alpha,7alpha,12alpha-trihydroxy-5beta-24-oxocholestanoyl-CoA + H+ + NADH | peroxisome | 1.1.1.35, 1.1.1.211 | ACAA1 and EHHADH and HSD17B4 | 11330072 Closed in the default model.
MAR01652 | 3alpha,7alpha,12alpha-trihydroxy-5beta-24-oxocholestanoyl-CoA + CoA => choloyl-CoA + propanoyl-CoA | peroxisome | 2.3.1.176, 2.3.1.16 | ACAA1 or SCP2 or MYO5B | 1121274, 11356164, 6378901 Closed in the default model.
MAR01663 | choloyl-CoA + H2O => cholate + CoA + H+ | peroxisome | 3.1.2.27 | ACOT8 | 11454857, 10944470, 10817395, 11673457 Closed in the default model.
MAR01667 | choloyl-CoA + taurine => CoA + taurocholate | peroxisome | 2.3.1.65 | BAAT | 10884298, 12239217, 12543708, 15026425, 3741411, 6884990 Closed in the default model.
Bile Acid Coenzyme A: Amino Acid N-Acyltransferase | choloyl-CoA + glycine => CoA + glycocholate | peroxisome | 2.3.1.65 | BAAT | - Closed in the default model.
Hydroxysteroid (17-Beta) Dehydrogenase 4 | 3alpha,7alpha,12alpha-trihydroxy-5beta-cholest-24-enoyl-CoA + H+ + NADPH + O2 => 3alpha,7alpha,12alpha-trihydroxy-5beta-24-oxocholestanoyl-CoA + H2O + NADP+ | peroxisome | 3.10.1.1 | HSD17B4 | - Closed in the default model.
MAR01639 | 25(S)THCA-CoA + O2 => 3alpha,7alpha,12alpha-trihydroxy-5beta-cholest-24-enoyl-CoA + H2O2 | peroxisome | 1.3.3.6, 1.17.99.- | ACOX3 or ACOX1 | 11356170, 8943006 Closed in the default model.
MAR01635 | 25(R)THCA-CoA => 25(S)THCA-CoA | mitochondria | 5.1.99.4 | AMACR | 11864182, 11060344, 10709654, 11060344, 11060344
MAR01637 | 25(S)THCA-CoA + O2 => 3alpha,7alpha,12alpha-trihydroxy-5beta-cholest-24-enoyl-CoA + H2O2 | mitochondria | 1.3.3.6, 1.17.99.- | ACOX3 or ACOX1 | 10709654
MAR01653 | 3alpha,7alpha,12alpha-trihydroxy-5beta-24-oxocholestanoyl-CoA + CoA => choloyl-CoA + propanoyl-CoA | mitochondria | 2.3.1.176, 2.3.1.16 | ACAA1 or SCP2 or MYO5B | 1121274, 11356164, 6378901
MAR01662 | choloyl-CoA + H2O => cholate + CoA + H+ | mitochondria | 3.1.2.27 | ACOT8 | 11454857, 10944470, 10817395, 11673457
MAR03799 | H2O + propanoyl-CoA => CoA + H+ + propanoate | mitochondria | 3.1.2.2 | ACOT7 or ACOT2 or BAAT or ACOT4 or ACOT1 or ACOT6 | 11013297, 11013297 Closed in the default model.
MAR01659 | ATP [cytosol] + choloyl-CoA [cytosol] + H2O [cytosol] => ADP [cytosol] + choloyl-CoA [peroxisome] + H+ [cytosol] + Pi [cytosol] | several | - | IDH3G or PDZD4 or ABCD1 or SLC6A8 or PNCK or DUSP9 or SSR4 or SRPK3 or BCAP31 or PLXNB3 or L1CAM | 18619829 Closed in the default model.
MAR01660 | choloyl-CoA + H2O => cholate + CoA + H+ | cytosol | 3.1.2.27 | ACOT8 | 10884298 Closed in the default model.
MAR01830 | cholate + H2O + NADP+ => 3alpha,12alpha-dihydroxy-5beta-cholanate + H+ + NADPH + O2 | cytosol | 1.14.13.17 | CYP7A1 | 12393855, 11344576 Closed in the default model.
MAR01832 | 3alpha,12alpha-dihydroxy-5beta-cholanate + ATP + CoA <=> AMP + deoxycholoyl-CoA + PPi | cytosol | 6.2.1.7 | SLC27A5 or SLC27A2 | 6639941
MAR01835 | CoA + H+ + taurodeoxycholate <=> deoxycholoyl-CoA + taurine | cytosol | 2.3.1.65 | BAAT | 11980911, 11980911, 10884298
MAR10069 | deoxycholoyl-CoA + glycine => CoA + glycodeoxycholate | cytosol | - | - | - Closed in the default model.
Glycodeoxycholic acid sulfotransferase | glycodeoxycholate + PAPS => H+ + PAP + Glycodeoxycholic acid 3-sulfate | cytosol | 2.8.2.14 | SULT2A1 | 16949895, 19131563, 25210150 Closed in the default model.
MAR01843 | PAPS + taurolithocholate <=> H+ + PAP + sulfotaurolithocholate | cytosol | 2.8.2.14 | SULT2A1 | -
MAR01668 | choloyl-CoA + taurine => CoA + taurocholate | cytosol | 2.3.1.65 | BAAT | 10884298, 12239217, 12543708, 15026425, 3741411, 6884990
Taurocholic acid sulfotransferase | PAPS + taurocholate => H+ + PAP + Taurocholic acid 3-sulfate | cytosol | 2.8.2.14 | SULT2A1 | 16949895, 19131563, 25210150 Closed in the default model.
MAR01723 | chenodeoxycholoyl-CoA + taurine => CoA + taurochenodeoxycholate | cytosol | 2.3.1.65 | BAAT | 12810727, 6884990 Closed in the default model.
Taurochenodeoxycholic acid 6alpha-hydroxylase | NADPH + O2 + taurochenodeoxycholate => H2O + NADP+ + Taurohyocholic acid; N-(3alpha,6alpha,7alpha-Trihydroxy-5beta-cholan-24-oyl)taurine | cytosol | 1.14.13.97 | CYP3A4 | 10216279, 17263554 Closed in the default model.
Taurochenodeoxycholic acid sulfotransferase | PAPS + taurochenodeoxycholate => H+ + PAP + Taurochenodeoxycholic acid 3-sulfate | cytosol | 2.8.2.14 | SULT2A1 | 16949895, 19131563, 25210150 Closed in the default model.
MAR01841 | AMP + H+ + PPi + taurolithocholate <=> ATP + lithocholate + taurine | cytosol | 6.2.1.-, 2.3.1.65 | BAAT | 11980911, 11980911
MAR01838 | 2 H+ + lithocholate + NADPH + O2 => H2O + hyodeoxycholate + NADP+ | cytosol | 1.14.13.97 | CYP3A4 | - Closed in the default model.
UDP-Glucuronosyltransferase (UGT) cytosolic (hyodeoxycholic acid) | hyodeoxycholate + UDP-glucuronate => H+ + UDP + Hyodeoxycholic acid-24glucuronide, HDCA-24G | cytosol | 2.4.1.17 | UGT2A3 or UGT2A1 or UGT1A3 | 10529008, 8244999, 21995321, 23756265 Closed in the default model.
UDP-Glucuronosyltransferase (UGT) cytosolic (hyodeoxycholic acid) | hyodeoxycholate + UDP-glucuronate => H+ + UDP + Hyodeoxycholic acid-6glucuronide, HDCA-6G | cytosol | 2.4.1.17 | UGT2A3 or UGT2B4 or UGT2B7 or UGT2A1 | 10529008, 8244999, 23756265 Closed in the default model.
MAR10121 | ATP + CoA + hyodeoxycholate => AMP + H+ + PPi + hyodeoxycholoyl-CoA | cytosol | 6.2.1.7 | - | - Closed in the default model.
MAR10122 | H2O + hyodeoxycholoyl-CoA => CoA + hyodeoxycholate | cytosol | - | - | - Closed in the default model.
MAR10123 | taurine + hyodeoxycholoyl-CoA => CoA + H+ + tauro-hyodeoxycholic acid | cytosol | - | - | - Closed in the default model.
MAR10124 | glycine + hyodeoxycholoyl-CoA => CoA + H+ + glycohyodeoxycholic acid | cytosol | - | - | - Closed in the default model.
MAR01839 | H+ + lithocholate + NADPH + O2 => 3alpha,12alpha-dihydroxy-5beta-cholanate + H2O + NADP+ | cytosol | 1.14.13.95 | CYP8B1 | 11980911
MAR01834 | 3alpha,12alpha-dihydroxy-5beta-cholanate + glycine + H+ => glycodeoxycholate + H2O | cytosol | 3.5.1.24 | - | - Closed in the default model.
3-dehydro-deoxycholic acid formation | 3alpha,12alpha-dihydroxy-5beta-cholanate + H+ + NADPH + O2 => 2 H2O + NADP+ + 3-dehydro-Deoxycholate | cytosol | 1.14.13.97 | CYP3A4 | 15708356, 17263554 Closed in the default model.
UDP-Glucuronosyltransferase (UGT) cytosolic (deoxycholic acid) | 3alpha,12alpha-dihydroxy-5beta-cholanate + UDP-glucuronate => UDP + Deoxycholic acid-24glucuronide, CDA-24G | cytosol | 2.4.1.17 | UGT2B7 or UGT2A1 | 23756265, 21995321 Closed in the default model.
UDP-Glucuronosyltransferase (UGT) cytosolic (deoxycholic acid) | 3alpha,12alpha-dihydroxy-5beta-cholanate + UDP-glucuronate => UDP + Deoxycholic acid-3glucuronide, CDA-3G | cytosol | 2.4.1.17 | UGT2B7 or UGT2A1 | 23756265, 21995321 Closed in the default model.
Deoxycholic acid sulfotransferase | 3alpha,12alpha-dihydroxy-5beta-cholanate + PAPS => H+ + PAP + Deoxycholic acid 3-sulfate | cytosol | 2.8.2.14 | SULT2A1 | 16949895, 19131563, 25210150 Closed in the default model.
MAR01844 | AMP + glycolithocholate + H+ + PPi <=> ATP + glycine + lithocholate | cytosol | 6.2.1.-, 2.3.1.65 | BAAT | 11980911, 11980911
MAR01670 | choloyl-CoA + glycine => CoA + glycocholate | cytosol | 2.3.1.65 | BAAT | 10884298, 12239217, 12543708, 15026425, 3741411, 6884990
Glycocholic acid sulfotransferase | glycocholate + PAPS => H+ + PAP + Glycocholic acid 3-sulfate | cytosol | 2.8.2.14 | SULT2A1 | 16949895, 19131563, 25210150 Closed in the default model.
MAR01722 | chenodeoxycholoyl-CoA + glycine => CoA + glycochenodeoxycholate | cytosol | 2.3.1.65 | BAAT | 12810727, 6884990 Closed in the default model.
Glycochenodeoxycholic acid sulfotransferase | glycochenodeoxycholate + PAPS => H+ + PAP + Glycochenodeoxycholic acid 3-sulfate | cytosol | 2.8.2.14 | SULT2A1 | 16949895, 19131563, 25210150 Closed in the default model.
Formation of Glycoursodeoxycholate | glycine + Ursodeoxycholyl Coenzyme A => CoA + glycoursodeoxycholate | cytosol | - | BAAT | 11344576, 6631218 Closed in the default model.
Transport of Bile Acid, Glycoursodeoxycholate, Active Transport | ATP [cytosol] + glycoursodeoxycholate [cytosol] + H2O [cytosol] => ADP [cytosol] + glycoursodeoxycholate [extracellular] + H+ [cytosol] + Pi [cytosol] | several | - | ABCB11 or ABCC3 or ABCC11 | 19498215 Closed in the default model.
Glycoursodeoxycholic acid sulfotransferase | glycoursodeoxycholate + PAPS => H+ + PAP + Glycoursodeoxycholic acid 3-sulfate | cytosol | 2.8.2.14 | SULT2A1 | 16949895, 19131563, 25210150 Closed in the default model.
MAR10108 | glycine + hyocholoyl-CoA => CoA + H+ + glycohyocholic acid | cytosol | - | - | 12810727, 6884990 Closed in the default model.
MAR10114 | glycine + dehydrocholoyl-CoA => CoA + H+ + glycodehydrocholic acid | cytosol | - | - | 12810727, 6884990 Closed in the default model.
MAR10131 | glycine + ursodeoxycholoyl-CoA => CoA + glycoursodeoxycholate | cytosol | - | - | -
3-dehydro-lithocholic acid formation | H+ + lithocholate + NADPH + O2 => 2 H2O + NADP+ + 3-dehydro-Lithocholate | cytosol | 1.14.13.97 | CYP3A4 | 15708356, 17263554 Closed in the default model.
UDP-Glucuronosyltransferase (UGT) cytosolic (lithocholic acid) | lithocholate + UDP-glucuronate => UDP + Lithocholic acid-24glucuronide, CDCA-24G | cytosol | 2.4.1.17 | UGT2A3 or UGT2B7 or UGT2A1 or UGT1A3 | 17058234, 23756265, 25210150 Closed in the default model.
UDP-Glucuronosyltransferase (UGT) cytosolic (lithocholic acid) | lithocholate + UDP-glucuronate => UDP + Lithocholic acid-3glucuronide, CDCA-3G | cytosol | 2.4.1.17 | UGT2A3 or UGT2B7 or UGT2A1 | 17058234, 23756265, 25210150, 16749861, 10529008, 21995321 Closed in the default model.
Lithocholic acid sulfotransferase | lithocholate + PAPS => H+ + PAP + Lithocholic acid 3-sulfate | cytosol | 2.8.2.14 | SULT2A1 | 16949895, 19131563, 25210150 Closed in the default model.
Formation of Tauroursodeoxycholate | taurine + Ursodeoxycholyl Coenzyme A => CoA + tauroursodeoxycholate | cytosol | - | BAAT | 11344576, 6631218 Closed in the default model.
Transport of Bile Acid, Tauroursodeoxycholate, Active Transport | ATP [cytosol] + H2O [cytosol] + tauroursodeoxycholate [cytosol] => ADP [cytosol] + H+ [cytosol] + Pi [cytosol] + tauroursodeoxycholate [extracellular] | several | - | ABCB11 or ABCC3 or ABCC11 | 19498215 Closed in the default model.
Tauroursodeoxycholic acid sulfotransferase | PAPS + tauroursodeoxycholate => H+ + PAP + Tauroursodeoxycholic acid 3-sulfate | cytosol | 2.8.2.14 | SULT2A1 | 16949895, 19131563, 25210150 Closed in the default model.
MAR10099 | taurine + omega-muricholoyl-CoA => CoA + H+ + tauro-omega-muricholic acid | cytosol | - | - | 12810727, 6884990 Closed in the default model.
MAR10107 | taurine + hyocholoyl-CoA => CoA + H+ + taurohyocholic acid | cytosol | - | - | 12810727, 6884990 Closed in the default model.
MAR10113 | taurine + dehydrocholoyl-CoA => CoA + H+ + taurodehydrocholic acid | cytosol | - | - | 12810727, 6884990 Closed in the default model.
MAR10130 | taurine + ursodeoxycholoyl-CoA => CoA + tauroursodeoxycholate | cytosol | - | - | -
3-dehydrocholic acid formation | cholate + H+ + NADPH + O2 => 2 H2O + NADP+ + 3-Dehydrocholic acid; 3oxo-7alpha,12alpha-Dihydroxy-5beta-cholan-24-oic acid | cytosol | 1.14.13.97 | CYP3A4 | 15708356, 17263554 Closed in the default model.
UDP-Glucuronosyltransferase (UGT) cytosolic (cholic acid) | cholate + UDP-glucuronate => UDP + Cholic acid-24glucuronide, CA-24G | cytosol | 2.4.1.17 | UGT2A1 | 10529008, 8244999, 21995321, 23756265 Closed in the default model.
Cholic acid sulfotransferase | cholate + PAPS => H+ + PAP + Cholic acid 3-sulfate | cytosol | 2.8.2.14 | SULT2A1 | 16949895, 19131563, 25210150 Closed in the default model.
MAR01673 | 7alpha-hydroxycholest-4-en-3-one + H+ + NADPH => 7alpha-hydroxy-5beta-cholestan-3-one + NADP+ | cytosol | 1.3.1.3, 1.3.99.6 | AKR1D1 | 7508385 Closed in the default model.
MAR01676 | 7alpha-hydroxy-5beta-cholestan-3-one + H+ + NADPH => 5beta-cholestane-3alpha,7alpha-diol + NADP+ | cytosol | 1.1.1.213, 1.1.1.50 | AKR1C2 or AKR1C1 or AKR1C3 or AKR1C4 | 1554355, 1591235, 3459552 Closed in the default model.
MAR01681 | 5beta-cholestane-3alpha,7alpha-diol + H+ + NADPH + O2 => 5beta-cholestane-3alpha,7alpha,26-triol + H2O + NADP+ | cytosol | 1.14.13.15 | CYP27A1 | 1708392, 2019602, 9660774 Closed in the default model.
RE1826C | 5beta-cholestane-3alpha,7alpha-diol + H+ + NADPH + O2 => H2O + NADP+ + 5beta-cholestane-3alpha,7alpha,27-triol | cytosol | 1.1.1.1 | - | 11454857 Closed in the default model.
RE1804C | NAD+ + 5beta-cholestane-3alpha,7alpha,27-triol => 3alpha,7alpha-dihydroxy-5beta-cholestan-26-al + H+ + NADH | cytosol | 1.5.3.11 | - | 9660774 Closed in the default model.
MAR01684 | 3alpha,7alpha-dihydroxy-5beta-cholestan-26-al + H+ + NADH => 5beta-cholestane-3alpha,7alpha,26-triol + NAD+ | cytosol | 1.1.1.1 | ADHFE1 or ADH6 or ADH1A or ADH7 or ADH1B or ADH5 or ADH4 or ADH1C | 5487878, 6338006, 6379302 Closed in the default model.
MAR01692 | 3alpha,7alpha-dihydroxy-5beta-cholestan-26-al + H2O + NAD+ => 3alpha,7alpha-dihydroxy-5beta-cholestanate + 2 H+ + NADH | cytosol | 1.2.1.3 | ALDH3A2 or ALDH2 or ALDH1B1 or ALDH9A1 or ALDH7A1 | 11182138, 8155713, 9538213 Closed in the default model.
MAR01697 | 3alpha,7alpha-dihydroxy-5beta-cholestanate + ATP + CoA => 25(R)DHCA-CoA + AMP + PPi | cytosol | 6.2.1.28, 6.2.1.7 | SLC27A5 or SLC27A2 | 10479480, 10749848, 11980911
Propionyl Coenzyme A C2-Trimethyltridecanoyltransferase | 25(R)DHCA-CoA + CoA + O2 => chenodeoxycholoyl-CoA + H2O + propanoyl-CoA | cytosol | 2.3.1.154 | - | 10706581 Closed in the default model.
MAR01718 | chenodeoxycholoyl-CoA + H2O => chenodiol + CoA + H+ | cytosol | 3.1.2.2 | ACOT7 or ACOT2 or BAAT or ACOT4 or ACOT1 or ACOT6 | 11673457, 11454857, 10944470, 10817395 Closed in the default model.
MAR01726 | AMP + chenodeoxycholoyl-CoA + PPi <=> ATP + chenodiol + CoA | cytosol | 6.2.1.7 | SLC27A5 or SLC27A2 | 10749848, 10884298, 15026425, 438652, 6173037
MAR01729 | chenodiol + PAPS => H+ + PAP + sulfochenodeoxycholate | cytosol | 2.8.2.14 | SULT2A1 | -
MAR01730 | H2O + sulfochenodeoxycholate => chenodiol + H+ + sulfate | cytosol | 3.1.6.2 | STS | 1606923, 10049998 Closed in the default model.
RE1807C | 3alpha,7alpha-dihydroxy-5beta-cholestan-26-al + H2O + NADP+ => 3alpha,7alpha-dihydroxy-5beta-cholestanate + 2 H+ + NADPH | cytosol | 5.3.3.8 | - | 9660774 Closed in the default model.
MAR01678 | 7alpha-hydroxy-5beta-cholestan-3-one + H+ + NADH => 5beta-cholestane-3alpha,7alpha-diol + NAD+ | cytosol | 1.1.1.50 | AKR1C4 | 1554355, 1591235, 3459552 Closed in the default model.
MAR01682 | 5beta-cholestane-3alpha,7alpha-diol + H+ + NADPH + O2 => 5beta-cholestane-3alpha,7alpha,26-triol + H2O + NADP+ | mitochondria | 1.14.13.15 | CYP27A1 | 1708392, 2019602, 9660774 Closed in the default model.
MAR01685 | 5beta-cholestane-3alpha,7alpha,26-triol + NADP+ => 3alpha,7alpha-dihydroxy-5beta-cholestan-26-al + H+ + NADPH | mitochondria | 1.14.13.15 | CYP27A1 | 1708392, 9660774 Closed in the default model.